Diaphorobacter-nitroreducens (paromita98/RECONSTRUCTION-OF-GENOME-SCALE-METABOLIC-MODEL): L-valine degradation II
Organism: Diaphorobacter nitroreducens
21 reactions.

reaction | equation | compartment | EC | gene rule | PMID
Ethanol:NAD+ oxidoreductase | NAD + Ethanol <=> H+ + NADH + Acetaldehyde | cytosol | 1.1.1.1 | - | -
Glycerol:NAD+ oxidoreductase | NAD + Glycerol <=> H+ + NADH + D-Glyceraldehyde | cytosol | 1.1.1.1 | - | -
L-Leucine:2-oxoglutarate aminotransferase | 2-Oxoglutarate + L-Leucine <=> L-Glutamate + 4MOP | cytosol | 2.6.1.42 | - | -
L-Valine:2-oxoglutarate aminotransferase | 2-Oxoglutarate + L-Valine <=> L-Glutamate + 3-Methyl-2-oxobutanoate | cytosol | 2.6.1.42 | - | -
L-Isoleucine:2-oxoglutarate aminotransferase | 2-Oxoglutarate + L-Isoleucine <=> L-Glutamate + 3MOP | cytosol | 2.6.1.42 | - | -
(3S)-3-Methyl-2-oxopentanoate carboxy-lyase | H+ + 3MOP => CO2 + 2-Methylbutanal | cytosol | 4.1.1.72 | - | -
Retinol:NAD+ oxidoreductase | NAD + Retinol <=> H+ + NADH + Retinal | cytosol | 1.1.1.1 | - | -
Propane-1,3-diol:NAD+ 1-oxidoreductase | H+ + NADH + Propanal <=> NAD + Optal | cytosol | 1.1.1.1 | - | -
Phenylethylalcohol:NAD+ oxidoreductase | NAD + 2-phenylethanol <=> H+ + NADH + alpha-Tolualdehyde | cytosol | 1.1.1.1 | - | -
4-Hydroxyphenylethanol:NAD+ oxidoreductase | NAD + Tyrosol <=> H+ + NADH + 4-Hydroxyphenylacetaldehyde | cytosol | 1.1.1.1 | - | -
rxn03282 | NAD + 5beta-Cholestane-3alpha,7alpha,26-triol <=> H+ + NADH + 3alpha,7alpha-Dihydroxy-5beta-cholestan-26-al | cytosol | 1.1.1.1 | - | -
3,4-Dihydroxyphenylethyleneglycol:NAD+ oxidoreductase | NAD + 3,4-Dihydroxyphenylethyleneglycol <=> H+ + NADH + 3,4-Dihydroxymandelaldehyde | cytosol | 1.1.1.1 | - | -
3-Methylbutanol:NAD(P) oxidoreductase | NAD + Isoamyl alcohol <=> H+ + NADH + 3-Methylbutanal | cytosol | 1.1.1.1 | - | -
1-hydroxymethylnaphthalene:NAD+ oxidoreductase | NAD + 1-Naphthalenemethanol <=> H+ + NADH + 1-Naphthaldehyde | cytosol | 1.1.1.1 | - | -
(2-naphthyl)methanol:NAD+ oxidoreductase | NAD + (2-Naphthyl)methanol <=> H+ + NADH + 2-Naphthaldehyde | cytosol | 1.1.1.1 | - | -
Trichloroethanol:NAD+ oxidoreductase | H+ + NADH + Chloral hydrate => H2O + NAD + Trichloroethanol | cytosol | 1.1.1.1 | - | -
alcophosphamide:NAD+ oxidoreductase | H+ + NADH + Aldophosphamide <=> NAD + Alcophosphamide | cytosol | 1.1.1.1 | - | -
2-phenyl-1,3-propanediol monocarbamate:NAD+ oxidoreductase | NAD + 2-Phenyl-1,3-propanediol monocarbamate <=> H+ + NADH + 3-Carbamoyl-2-phenylpropionaldehyde | cytosol | 1.1.1.1 | - | -
4-hydroxy-5-phenyltetrahydro-1,3-oxazin-2-one:NAD+ oxidoreductase | NAD + 4-Hydroxy-5-phenyltetrahydro-1,3-oxazin-2-one <=> H+ + NADH + 5-Phenyl-1,3-oxazinane-2,4-dione | cytosol | 1.1.1.1 | - | -
trans-3-Chloro-2-propene-1-ol:NAD+ oxidoreductase | NAD + trans-3-Chloro-2-propene-1-ol <=> H+ + NADH + 3-Chloroallyl aldehyde | cytosol | 1.1.1.1 | - | -
cis-3-Chloro-2-propene-1-ol:NAD+ oxidoreductase | NAD + cis-3-Chloro-2-propene-1-ol <=> H+ + NADH + cis-3-Chloroallyl aldehyde | cytosol | 1.1.1.1 | - | -